ajugose biosynthesis II (galactinol-independent) in Phocaeicola vulgatus ATCC 8482
Subsystem of Generated by homology with MetaCyc database (JunGeng/Microbiota-D3), a genome-scale metabolic model of Phocaeicola vulgatus ATCC 8482. It holds 3 reactions and 1 gene.

1. stachyose synthase
   2 raffinose → stachyose + sucrose  (system)
   Genes: BVU_RS03250

2. verbascose synthase
   2 stachyose → raffinose + verbascose  (system)
   Genes: BVU_RS03250

3. ajugose synthase
   2 verbascose → stachyose + ajugose  (system)
   Genes: BVU_RS03250